Cardiolipin Biosynthesis CL(10:0/15:0/15:1(11Z)/20:1(11Z)) (PW004771)

Organism: Saccharomyces cerevisiae S288C
Source: YMDB

Reactions of these enzymes among the pathway's metabolites
1. PA(10:0/15:0) + Hydrogen Ion + Cytidine triphosphate => Pyrophosphate + CDP-DG(10:0/15:0); enzyme: Phosphatidate cytidylyltransferase (CDS1), Phosphatidate cytidylyltransferase, mitochondrial (TAM41)
2. CDP-DG(10:0/15:0) + Glycerol 3-phosphate => PGP(16:0/16:0) + Hydrogen Ion + Cytidine monophosphate; enzyme: CDP-diacylglycerol--glycerol-3-phosphate 3-phosphatidyltransferase (PGS1)
3. PGP(16:0/16:0) + water => phosphate + PG(16:0/16:0); enzyme: Phosphatidylglycerophosphatase GEP4, mitochondrial (GEP4)
4. PG(16:0/16:0) + CDP-DG(15:1(11Z)/20:1(11Z)) => Cytidine monophosphate + Hydrogen Ion + CL(10:0/15:0/15:1(11Z)/20:1(11Z)); enzyme: Cardiolipin synthase (CRD1)
5. CL(10:0/15:0/15:1(11Z)/20:1(11Z)) => 1-MLCL(0:0/16:0/16:0/16:0); enzyme: Cld1p (N1P9W4)
6. 2-MLCL(16:0/16:0/16:0/0:0) => CL(10:0/15:0/15:1(11Z)/20:1(11Z)); enzyme: Taz1p (N1NWI7)

Proteins
Probable 1-acyl-sn-glycerol-3-phosphate acyltransferase (SLC1, YDL052C, P33333); Glycerol-3-phosphate O-acyltransferase 1 (GPT1, YBL011W, P32784); Glycerol-3-phosphate O-acyltransferase 2 (GPT2, YKR067W, P36148); Lysophospholipid acyltransferase (ALE1, YOR175C, Q08548); CDP-diacylglycerol--glycerol-3-phosphate 3-phosphatidyltransferase (PGS1, YCL004W, P25578); Phosphatidate cytidylyltransferase (CDS1, YBR029C, P38221); Cardiolipin synthase (CRD1, YDL142C, Q07560); Lipase 5 (TGL5, YOR081C, Q12043); Lipase 4 (TGL4, YKR089C, P36165); Phosphatidylglycerophosphatase GEP4, mitochondrial (GEP4, YHR100C, P38812); Taz1p (N1NWI7); Cld1p (N1P9W4); Mitochondrial distribution and morphology protein 35 (MDM35, YKL053C-A, O60200); Mitochondrial distribution and morphology protein 10 (MDM10, YAL010C, P18409); Maintenance of mitochondrial morphology protein 1 (MMM1, YLL006W, P41800); Mitochondrial distribution and morphology protein 34 (MDM34, YGL219C, P53083); Phosphatidate cytidylyltransferase, mitochondrial (TAM41, YGR046W, P53230); Protein UPS1, mitochondrial (UPS1, YLR193C, Q05776); Lysophosphatidic acid:oleoyl-CoA acyltransferase 1 (LOA1, YPR139C, Q06508); Mitochondrial distribution and morphology protein 12 (MDM12, YOL009C, Q92328)

Metabolites
Coenzyme A; Glycerol 3-phosphate; Pyrophosphate; LPA(16:0/0:0); Cytidine triphosphate; Palmityl-CoA; Dihydroxyacetone phosphate; Cytidine monophosphate; NADPH; NADP; hexadec-2-enoyl-CoA; palmitoyl-CoA; hydron; water; phosphate; PA(16:0/16:1(9Z)); CL(10:0/15:0/15:1(11Z)/20:1(11Z)); 1-MLCL(0:0/16:0/16:0/16:0); 2-MLCL(16:0/16:0/16:0/0:0); CDP-DG(10:0/15:0); CDP-DG(15:1(11Z)/20:1(11Z)); PA(10:0/15:0); PGP(16:0/16:0); PG(16:0/16:0); Glycerone phosphate